Reactions with no subsystem in Escherichia coli H120
Subsystem of AGORA2 Escherichia coli H120, a genome-scale metabolic model of Escherichia coli H120, version 2.01. It holds 39 reactions and 18 genes.

1. ATP synthase (four protons for one ATP), periplasmatic
   ADP [cytosol] + 4 H+ [periplasm] + phosphate [cytosol] => ATP [cytosol] + H2O [cytosol] + 3 H+ [cytosol]

2. cytochrome oxidase bd (ubiquinol-8: 2 protons), periplasmatic
   2 H+ [cytosol] + 0.5 O2 [cytosol] + Ubiquinol-8 [cytosol] => H2O [cytosol] + 2 H+ [periplasm] + Ubiquinone-8 [cytosol]

3. formate dehydrogenase (quinone-8: 2 protons), periplasmatic
   Formate [cytosol] + 3 H+ [cytosol] + Ubiquinone-8 [cytosol] => CO2 [cytosol] + 2 H+ [periplasm] + Ubiquinol-8 [cytosol]

4. FMNH2-dependent monooxygenase, EC 1.14.14.5
   Reduced FMN + Isethionic acid + O2 => FMN + glycolaldehyde + H2O + H+ + Sulfite  (cytosol)
   Genes: EREG_RS17230 or WP_000055996.1

5. FMNH2-dependent monooxygenase (methanesulfonate), EC 1.14.14.34, 1.14.14.5, 1.14.14.
   Reduced FMN + methanesulfonate + O2 => formaldehyde + FMN + H2O + H+ + Sulfite  (cytosol)
   Genes: EREG_RS17230 or WP_000055996.1

6. FMNH2-dependent monooxygenase (ethanesulfonate)
   ethanesulfonate + Reduced FMN + O2 => Acetaldehyde + FMN + H2O + H+ + Sulfite  (cytosol)
   Genes: EREG_RS17230 or WP_000055996.1

7. FMNH2-dependent monooxygenase (butanesulfonate), EC 1.14.14.5
   butanesulfonate + Reduced FMN + O2 => Butanal + FMN + H2O + H+ + Sulfite  (cytosol)
   Genes: WP_000055996.1 or EREG_RS17230

8. FMN-dependent monooxygenase (hexanesulfonate)
   Reduced FMN + hexanesulfonate + O2 => FMN + H2O + H+ + hexanal + Sulfite  (cytosol)
   Genes: WP_000055996.1 or EREG_RS17230

9. FMNH2-dependent monooxygenase (sulfoacetate)
   Reduced FMN + O2 + sulfoacetate => FMN + glyoxylate + H2O + H+ + Sulfite  (cytosol)
   Genes: EREG_RS17230 or WP_000055996.1

10. Fe2 NAD oxidoreductase
   2 Fe2+ + H+ + NAD+ <=> 2 Fe3+ + NADH  (cytosol)
   Genes: EREG_RS16625

11. bio1
   0.0030965 10-Formyltetrahydrofolate + 0.0030965 2-Demethylmenaquinone 8 + 0.0030965 5-Methyltetrahydrofolate + 0.0030965 acyl carrier protein + 0.025011 Peptidoglycan polymer (n subunits) + 0.0030965 Adenosylcobalamin + 0.42793 L-alanine + 0.0030965 S-Adenosyl-L-methionine + 0.2467 L-arginine + 0.20083 L-asparagine + 0.20083 L-aspartate + 40.1102 ATP + 0.0030965 calcium(2+) + 0.0030965 Chloride + 0.010648 cardiolipin (tetraoctadecanoyl, n-C18:0) + 0.010648 cardiolipin (14-methyl-hexadecanoyl, anteiso-C17) + 0.010648 cardiolipin (15-methyl-hexadecanoyl, iso-C17) + 0.0030965 CoA + 0.0030965 Co2+ + 0.025011 core oligosaccharide lipid A + 0.084104 CTP + 0.0030965 Cu2+ + 0.076147 L-cysteine + 0.015732 dATP + 0.016309 dCTP + 0.016309 dGTP + DNA replication + 0.02504 dTDP-L-rhamnose + 0.015732 dTTP + 0.0030965 FAD + 0.0030965 Fe2+ + 0.0030965 Fe3+ + 0.21909 L-glutamine + 0.21909 L-glutamate + 0.50987 Glycine + 0.0030965 Reduced glutathione + 0.13541 GTP + 35.5403 H2O + 0.079264 L-histidine + 0.2418 L-isoleucine + 0.0030965 potassium + 0.02504 KDO(2)-lipid IV(A) with laurate + 0.37539 L-leucine + 0.28544 L-lysine + 0.1278 L-methionine + 0.0030965 magnesium + 0.0030965 Mn2+ + 0.0030965 Menaquinone 8 + 0.0030965 NAD+ + 0.0030965 NADP+ + 0.010648 phosphatidylethanolamine (dioctadecanoyl, n-C18:0) + 0.010648 Phosphatidylethanolamine (14-methyl-hexadecanoyl, anteiso-C17) + 0.010648 Phosphatidylethanolamine (15-methyl-hexadecanoyl, iso-C17) + 0.010648 Phosphatidylglycerol (dioctadecanoyl, n-C18:0) + 0.010648 Phosphatidylglycerol (14-methyl-hexadecanoyl, anteiso-C17) + 0.010648 Phosphatidylglycerol (15-methyl-hexadecanoyl, iso-C17) + 0.15452 L-phenylalanine + 0.0030965 Protoheme + 0.18435 L-proline + Protein biosynthesis + 0.0030965 Putrescine + 0.0030965 Pyridoxal 5-phosphate + 0.0030965 Ubiquinone-8 + 0.0030965 Riboflavin + RNA transcription + 0.17946 L-serine + 0.0030965 Siroheme + 0.0030965 sulfate + 0.0030965 Spermidine + 0.0030965 5,6,7,8-Tetrahydrofolate + 0.0030965 Thiamine diphosphate + 0.21107 L-threonine + 0.047202 L-tryptophan + 0.12068 L-tyrosine + 0.025011 Undecaprenyl diphosphate + 0.090832 UTP + 0.35223 L-valine + 0.0030965 Zinc => 0.025011 Peptidoglycan polymer (n-1 subunits) + 40 ADP + 0.0030965 apoprotein + Produced biomass + 0.0030965 Cobinamide + 0.0030965 5,6-Dimethylbenzimidazole + 40 H+ + 39.9969 phosphate + 0.4846 Diphosphate  (cytosol)

12. flavin reductase (NAD), EC 1.5.1.36, 1.5.1.41
   H+ + NADH + Riboflavin => NAD+ + Reduced riboflavin  (cytosol)
   Genes: EREG_RS07885

13. frdo, EC 1.18.1.2
   Reduced ferredoxin + NADP+ => Oxidized ferredoxin + H+ + NADPH  (cytosol)
   Genes: WP_001287035.1 or EREG_RS00910 or WP_000796320.1

14. hydrogen:ferredoxin oxidoreductase, EC 1.12.7.2
   Reduced ferredoxin => Oxidized ferredoxin + Hydrogen  (cytosol)

15. hydrogenase (ubiquinone-8: 2 protons), periplasmatic
   Hydrogen [cytosol] + 2 H+ [cytosol] + Ubiquinone-8 [cytosol] => 2 H+ [periplasm] + Ubiquinol-8 [cytosol]

16. Hydrogenase (menaquinone8: 2 protons), periplasmatic
   Hydrogen [cytosol] + 2 H+ [cytosol] + Menaquinone 8 [cytosol] => 2 H+ [periplasm] + Menaquinol 8 [cytosol]

17. Cytochrome oxidase, proton pump (Menaquinol), periplasmatic
   4 H+ [cytosol] + Menaquinol 8 [cytosol] + 0.5 O2 [cytosol] => H2O [cytosol] + 4 H+ [periplasm] + Menaquinone 8 [cytosol]

18. NADH dehydrogenase (menaquinone-8 & 0 protons), EC 1.6.5.3
   H+ + Menaquinone 8 + NADH => Menaquinol 8 + NAD+  (cytosol)
   Genes: EREG_RS18335 or WP_001299281.1

19. cytochrome oxidase bd (menaquinol-8: 2 protons), periplasmatic
   2 H+ [cytosol] + Menaquinol 8 [cytosol] + 0.5 O2 [cytosol] => H2O [cytosol] + 2 H+ [periplasm] + Menaquinone 8 [cytosol]

20. Dimethyl sulfoxide reductase (Menaquinol 8), EC 1.8.5.3
   Dimethyl sulfoxide + Menaquinol 8 => Dimethyl sulfide + H2O + Menaquinone 8  (cytosol)
   Genes: EREG_RS17025 and EREG_RS17030 and EREG_RS17035

21. Dimethyl sulfoxide reductase (Menaquinol), periplasmatic
   Dimethyl sulfoxide [periplasm] + Menaquinol 8 [cytosol] => Dimethyl sulfide [periplasm] + H2O [periplasm] + Menaquinone 8 [cytosol]

22. Ammonia-forming cytochrome c nitrite reductase, periplasmic (Menaquinol), periplasmatic
   2 H+ [periplasm] + 3 Menaquinol 8 [cytosol] + Nitrite [periplasm] => 2 H2O [periplasm] + 3 Menaquinone 8 [cytosol] + Ammonium [periplasm]

23. Nitrate reductase (Menaquinol-8), periplasmatic
   2 H+ [cytosol] + Menaquinol 8 [cytosol] + Nitrate [cytosol] => H2O [cytosol] + 2 H+ [periplasm] + Menaquinone 8 [cytosol] + Nitrite [cytosol]

24. Cytochrome c nitrite reductase, EC 1.7.2.2
   6 Ferricytochrome c + 2 H2O + Ammonium <=> 6 Ferrocytochrome C + 8 H+ + Nitrite  (cytosol)
   Genes: EREG_RS12310

25. Respiratory nitrate reductase, periplasmic (Menaquinol), periplasmatic
   Menaquinol 8 [cytosol] + Nitrate [periplasm] => H2O [periplasm] + Menaquinone 8 [cytosol] + Nitrite [periplasm]

26. Ammonia-forming cytochrome c nitrite reductase, periplasmic (Ubiquinol), periplasmatic
   2 H+ [periplasm] + Nitrite [periplasm] + 3 Ubiquinol-8 [cytosol] => 2 H2O [periplasm] + Ammonium [periplasm] + 3 Ubiquinone-8 [cytosol]

27. Trimethylamine N-oxide reductase (menaquinol 8), EC 1.6.6.9
   H+ + Menaquinol 8 + Trimethylamine N-oxide => H2O + Menaquinone 8 + trimethylamine  (cytosol)
   Genes: EREG_RS17025 and EREG_RS17035 and EREG_RS17030

28. Trimethylamine N-oxide reductase menaquinol 8 (extracellular) irreversible, periplasmatic
   H+ [periplasm] + Menaquinol 8 [cytosol] + Trimethylamine N-oxide [periplasm] => H2O [periplasm] + Menaquinone 8 [cytosol] + trimethylamine [periplasm]

29. Trimethylamine N-oxide reductase demethylmenaquinol 8 (extracellular), periplasmatic
   2-Demethylmenaquinol 8 [cytosol] + H+ [periplasm] + Trimethylamine N-oxide [periplasm] <=> 2-Demethylmenaquinone 8 [cytosol] + H2O [periplasm] + trimethylamine [periplasm]

30. Hydrogenase (Demethylmenaquinone-8: 2 protons), EC 1.12.99.6
   2-Demethylmenaquinone 8 + Hydrogen => 2-Demethylmenaquinol 8  (cytosol)
   Genes: (EREG_RS17405 or EREG_RS14800) and (EREG_RS17400 or EREG_RS14815)

31. Dimethyl sulfoxide reductase (Demethylmenaquinol 8), EC 1.8.5.3
   2-Demethylmenaquinol 8 + Dimethyl sulfoxide => 2-Demethylmenaquinone 8 + Dimethyl sulfide + H2O  (cytosol)
   Genes: EREG_RS17025 and EREG_RS17035 and EREG_RS17030

32. NADH dehydrogenase (demethylmenaquinone-8 & 0 protons), EC 1.6.5.3
   2-Demethylmenaquinone 8 + H+ + NADH => 2-Demethylmenaquinol 8 + NAD+  (cytosol)
   Genes: EREG_RS18335 or WP_001299281.1

33. Dimethyl sulfoxide reductase (2-demethylmenaquinone), periplasmatic
   2-Demethylmenaquinol 8 [cytosol] + Dimethyl sulfoxide [periplasm] => 2-Demethylmenaquinone 8 [cytosol] + Dimethyl sulfide [periplasm] + H2O [periplasm]

34. Trimethylamine N-oxide reductase (demethylmenaquinol 8), EC 1.6.6.9
   2-Demethylmenaquinol 8 + H+ + Trimethylamine N-oxide => 2-Demethylmenaquinone 8 + H2O + trimethylamine  (cytosol)
   Genes: EREG_RS17025 and EREG_RS17030 and EREG_RS17035

35. NADH dehydrogenase (ubiquinone-8 ), EC 1.6.5.3
   H+ + NADH + Ubiquinone-8 => NAD+ + Ubiquinol-8  (cytosol)
   Genes: WP_001299281.1 or EREG_RS18335

36. NADH dehydrogenase (ubiquinone-8 & 3.5 protons), periplasmatic
   4.5 H+ [cytosol] + NADH [cytosol] + Ubiquinone-8 [cytosol] => 3.5 H+ [periplasm] + NAD+ [cytosol] + Ubiquinol-8 [cytosol]

37. Nitrate reductase (Ubiquinol-8), periplasmatic
   2 H+ [cytosol] + Nitrate [cytosol] + Ubiquinol-8 [cytosol] => H2O [cytosol] + 2 H+ [periplasm] + Nitrite [cytosol] + Ubiquinone-8 [cytosol]

38. Respiratory nitrate reductase, periplasmic (Ubiquinol), periplasmatic
   Nitrate [periplasm] + Ubiquinol-8 [cytosol] => H2O [periplasm] + Nitrite [periplasm] + Ubiquinone-8 [cytosol]

39. sn-glycerol 3-phosphate:quinone oxidoreductase
   Glycerol 3-phosphate + Chinone <=> Dihydroxyacetone phosphate + Hydroquinone  (cytosol)
   Genes: WP_000448140.1

Genes: EREG_RS17025, EREG_RS17030, EREG_RS17035, EREG_RS17230, WP_000055996.1, EREG_RS16625, EREG_RS07885, WP_001287035.1, EREG_RS00910, WP_000796320.1, EREG_RS17405, EREG_RS14800, EREG_RS17400, EREG_RS14815, EREG_RS18335, WP_001299281.1, EREG_RS12310, WP_000448140.1